E. coli iAF1260 (cslavenc/allofbiologyateth): Glyoxylate Metabolism
Organism: Escherichia coli str. K-12 substr. MG1655
4 reactions and 4 genes.

- 2 Glyoxylate + H+ → 2-Hydroxy-3-oxopropanoate + CO2 in the cytosol. glyoxalate carboligase (EC 4.1.1.47), encoded by gcl [b0507].
- ATP + (R)-Glycerate → 3-Phospho-D-glycerate + ADP + H+ in the cytosol. glycerate kinase (EC 2.7.1.31), encoded by glxK [b0514].
- Glyoxylate + H+ + NADH → Glycolate + NAD+ in the cytosol. Glycolate dehydrogenase (NAD) (EC 1.1.1.26, 1.1.1.29, 1.1.1.79), encoded by (ghrB [b3553]) or (ghrA [b1033]).
- Glyoxylate + H+ + NADPH → Glycolate + NADP+ in the cytosol. Glycolate dehydrogenase (NADP) (EC 1.1.1.26), encoded by (ghrA [b1033]) or (ghrB [b3553]).

Genes: gcl, glxK, ghrB, ghrA